One subsystem of KBase model GCF_001578185.1, a genome-scale metabolic model of Peribacillus simplex: 7 reactions and 8 genes.
The model file names no subsystems; reactions are grouped by the subsystem or pathway that their identifiers have in BiGG, VMH, KEGG or MetaCyc, so a group may be only a fragment of its pathway.

1. ATP:alpha-D-glucose-1-phosphate adenylyltransferase, EC 2.7.7.27
   ATP + Glucose-1-phosphate ⇌ PPi + ADPglucose  (cytosol)
   Genes: UP17_RS12875 and UP17_RS12880

2. cellobiose glucohydrolase, EC 3.2.1.21
   H2O + CELB → 2 beta-D-Glucose  (cytosol)
   Genes: UP17_RS06290

3. alpha,alpha-Trehalose-6-phosphate phosphoglucohydrolase, EC 3.2.1.122, 3.2.1.93
   H2O + Trehalose 6-phosphate ⇌ D-Glucose + D-glucose-6-phosphate  (cytosol)
   Genes: UP17_RS09200

4. Maltodextrin glucosidase (maltotriose), EC 2.4.1.8, 3.2.1.20
   H2O + Amylotriose ⇌ D-Glucose + Maltose  (cytosol)
   Genes: UP17_RS23240

5. maltose glucohydrolase, EC 3.2.1.20
   H2O + Maltose → 2 D-Glucose  (cytosol)
   Genes: UP17_RS23240 or UP17_RS05785

6. Sucrose 6-phosphate fructohydrolase, EC 3.2.1.26
   H2O + 6-Phosphosucrose ⇌ D-glucose-6-phosphate + D-Fructose  (cytosol)
   Genes: UP17_RS08505 and UP17_RS13685

7. cellobiose glucohydrolase, EC 3.2.1.21, 3.2.1.74
   H2O + CELB → 2 D-Glucose  (cytosol)
   Genes: UP17_RS06290

Genes: UP17_RS23240, UP17_RS05785, UP17_RS12875, UP17_RS12880, UP17_RS06290, UP17_RS09200, UP17_RS08505, UP17_RS13685

Subsystem: Starch and sucrose metabolism